Amino sugar and nucleotide sugar metabolism in Bifidobacterium reuteri
Subsystem of 983706.0 (lanl/friendlyNets), a genome-scale metabolic model of Bifidobacterium reuteri. It holds 10 reactions and 10 genes.
The model file names no subsystems; reactions are grouped by the subsystem or pathway that their identifiers have in BiGG, VMH, KEGG or MetaCyc, so a group may be only a fragment of its pathway.

1. N-Acetyl-D-glucosamine-6-phosphate amidohydrolase (rxn01484_c0), EC 3.5.1.25
   N-Acetyl-D-glucosamine 6-phosphate + H2O <=> Acetate + D-Glucosamine phosphate  (cytosol)
   Genes: WP_044088799.1 or WP_044088985.1

2. D-glucosamine-6-phosphate aminohydrolase (ketol isomerizing) (rxn00552_c0), EC 3.5.99.6
   H2O + D-Glucosamine phosphate => NH3 + D-fructose-6-phosphate  (cytosol)
   Genes: WP_044090286.1 or WP_044088984.1

3. D-Glucosamine 1-phosphate 1,6-phosphomutase (rxn01485_c0), EC 5.4.2.10
   D-Glucosamine1-phosphate <=> D-Glucosamine phosphate  (cytosol)
   Genes: WP_044090115.1

4. UDP-N-acetylmuramate:NADP+ oxidoreductase (rxn02285_c0), EC 1.1.1.158, 1.3.1.98
   NADP + UDP-MurNAc <=> UDP-N-acetylglucosamine enolpyruvate + NADPH + H+  (cytosol)
   Genes: WP_150335018.1

5. Acetyl-CoA:D-glucosamine-1-phosphate N-acetyltransferase (rxn03638_c0), EC 2.3.1.157
   D-Glucosamine1-phosphate + Acetyl-CoA => N-Acetyl-D-glucosamine1-phosphate + CoA + H+  (cytosol)
   Genes: WP_150335196.1 and WP_150335196.1

6. UTP:N-acetyl-alpha-D-glucosamine-1-phosphate uridylyltransferase (rxn00293_c0), EC 2.7.7.23
   UTP + N-Acetyl-D-glucosamine1-phosphate => PPi + UDP-N-acetylglucosamine  (cytosol)
   Genes: WP_150335196.1 and WP_150335196.1

7. Phosphoenolpyruvate:UDP-N-acetyl-D-glucosamine 1-carboxyvinyl-transferase (rxn00461_c0), EC 2.5.1.7
   UDP-N-acetylglucosamine + Phosphoenolpyruvate => Phosphate + UDP-N-acetylglucosamine enolpyruvate  (cytosol)
   Genes: WP_150335524.1

8. UDP-N-acetyl-D-glucosamine 4-epimerase (rxn00295_c0), EC 5.1.3.2, 5.1.3.7
   UDP-N-acetylglucosamine => UDP-N-acetyl-D-galactosamine  (cytosol)

9. UDP-N-acetyl-D-glucosamine 2-epimerase (rxn00297_c0), EC 5.1.3.14
   UDP-N-acetylglucosamine => UDP-N-acetyl-D-mannosamine  (cytosol)

10. N-acetyl-D-glucosamine 2-epimerase (rxn00897_c0), EC 2.7.1.59, 5.1.3.8
   N-Acetyl-D-glucosamine <=> N-Acetyl-D-mannosamine  (cytosol)
   Genes: WP_150335651.1 or WP_150335799.1